AGORA2 Streptococcus mutans TCI 86: Vitamin A metabolism
Organism: Streptococcus mutans TCI 86
4 reactions and 5 genes.

- NAD+ + All-trans-Retinol <-> H+ + NADH + All-trans-Retinal in the cytosol. Retinol Dehydrogenase (All-Trans) (EC 1.1.1.1, 1.1.1.105), encoded by K5I_RS0100650 or K5I_RS0108115.
- All-trans-Retinol <-> 11-cis-retinol in the cytosol. Retinol Isomerase (11-Cis) (EC 5.2.1.7), encoded by WP_002266075.1.
- Palmitoyl-CoA (n-C16:0CoA) + 11-cis-retinol <-> 11-Cis-Retinyl-Palmitate + CoA in the cytosol. Long-Chain-Alcohol O-Fatty-Acyltransferase (EC 2.3.1.75, 2.3.1.76, 2.3.1.135), encoded by K5I_RS0104610 or pta.
- Acyl coenzyme A + All-trans-Retinol <-> Retinyl Ester + CoA + H+ in the cytosol. Acyl-CoA:retinol O-acyltransferase, encoded by pta or K5I_RS0104610.